AGORA2 Escherichia coli HM26: Primary amine metabolism
Organism: Escherichia coli HM26
3 reactions and 4 genes.

1. Octopamine hydro-lyase (deaminating) (OPMNHL)
   p-Hydroxyphenylethanolamine ⇌ (4-hydroxyphenyl)acetaldehyde + Ammonium  (cytosol)
   Genes: HM26_RS04810 or WP_001551380.1

2. NADH:trimethylamine-N-oxide oxidoreductase, irreversible (FTMAORi)
   Flavin adenine dinucleotide oxidized + Water + trimethylamine → Flavin adenine dinucleotide reduced + proton + Trimethylamine N-oxide  (cytosol)
   Genes: HM26_RS05660 or HM26_RS04060

3. NADH:trimethylamine-N-oxide oxidorductase, irreversible (NTMAORi)
   2 proton + Nicotinamide adenine dinucleotide - reduced + Trimethylamine N-oxide → Water + Nicotinamide adenine dinucleotide + trimethylamine  (cytosol)
   Genes: HM26_RS05660 or HM26_RS04060